Leucine Biosynthesis (SMP0394600)

Organism: Oxalobacter formigenes HOxBLS
Category: Metabolite Pathway / Metabolic
Propagated by homology from SMP0000831

Description
Leucine biosynthesis involves a five-step conversion process starting with the valine precursor 2-keto-isovalerate interacting with acetyl-CoA and water through a 2-isopropylmalate synthase resulting in Coenzyme A, hydrogen Ion and 2-isopropylmalic acid. The latter compound reacts with isopropylmalate isomerase which dehydrates the compound resulting in a Isopropylmaleate. This compound reacts with water through a isopropylmalate isomerase resulting in 3-isopropylmalate. This compound interacts with a NAD-driven D-malate / 3-isopropylmalate dehydrogenase results in 2-isopropyl-3-oxosuccinate. This compound interacts spontaneously with hydrogen resulting in the release of carbon dioxide and ketoleucine. Ketoleucine interacts in a reversible reaction with L-glutamic acid through a branched-chain amino-acid aminotransferase resulting in Oxoglutaric acid and L-leucine. L-leucine can then be exported outside the cytoplasm through a transporter: L-amino acid efflux transporter. In the final step, ketoleucine can be catalyzed to form L-leucine by branched-chain amino-acid aminotransferase (IlvE) and tyrosine aminotransferase (TryB). L-Glutamic acid can also be transformed into oxoglutaric acid by these two enzymes. Tyrosine aminotransferase can be suppressed by lecuine, and inhibited by 2-keto-isovarlerate and its end product, tyrosine. 2-ketoisocaproate can not be introduced if 2-keto-isovarlerate inhibit TyrB and IlvE is absent.